Transport, periplasmatic in Escherichia coli KTE2 (part 2 of 6)
Subsystem of AGORA2 Escherichia coli KTE2, a genome-scale metabolic model of Escherichia coli KTE2, version 2.01. It holds 1153 reactions.

- 2-Oxoglutarate [extracellular space] ⇌ 2-Oxoglutarate [periplasm]. 2-Oxoglutarate diffusion extracellular to periplasm, no gene assigned.
- 2-Oxoglutarate [periplasm] + H+ [periplasm] ⇌ 2-Oxoglutarate [cytosol] + H+ [cytosol]. 2-oxoglutarate reversible transport via symport, periplasmatic, no gene assigned.
- L-alanyl-L-aspartate [extracellular space] ⇌ L-alanyl-L-aspartate [periplasm]. L-alanyl-L-aspartate diffusion extracellular to periplasm, no gene assigned.
- L-alanyl-L-aspartate [periplasm] + ATP [cytosol] + H2O [cytosol] → ADP [cytosol] + L-alanyl-L-aspartate [cytosol] + H+ [cytosol] + phosphate [cytosol]. L-alanyl-L-aspartate transport via ABC system, periplasmatic, no gene assigned.
- L-alanyl-L-glutamine [extracellular space] ⇌ L-alanyl-L-glutamine [periplasm]. L-alanyl-L-glutamine diffusion extracellular to periplasm, no gene assigned.
- L-alanyl-L-glutamine [periplasm] + ATP [cytosol] + H2O [cytosol] → ADP [cytosol] + L-alanyl-L-glutamine [cytosol] + H+ [cytosol] + phosphate [cytosol]. L-alanyl-L-glutamine transport via ABC system, periplasmatic, no gene assigned.
- L-alanyl-L-glutamate [extracellular space] ⇌ L-alanyl-L-glutamate [periplasm]. L-alanyl-L-glutamate diffusion extracellular to periplasm, no gene assigned.
- L-alanyl-L-glutamate [periplasm] + ATP [cytosol] + H2O [cytosol] → ADP [cytosol] + L-alanyl-L-glutamate [cytosol] + H+ [cytosol] + phosphate [cytosol]. L-alanyl-L-glutamate transport via ABC system, periplasmatic, no gene assigned.
- L-alanylglycine [extracellular space] ⇌ L-alanylglycine [periplasm]. L-alanylglycine diffusion extracellular to periplasm, no gene assigned.
- L-alanylglycine [periplasm] + ATP [cytosol] + H2O [cytosol] → ADP [cytosol] + L-alanylglycine [cytosol] + H+ [cytosol] + phosphate [cytosol]. L-alanylglycine transport via ABC system, periplasmatic, no gene assigned.
- L-alanyl-L-histidine [extracellular space] ⇌ L-alanyl-L-histidine [periplasm]. L-alanyl-L-histidine diffusion extracellular to periplasm, no gene assigned.
- L-alanyl-L-histidine [periplasm] + ATP [cytosol] + H2O [cytosol] → ADP [cytosol] + L-alanyl-L-histidine [cytosol] + H+ [cytosol] + phosphate [cytosol]. L-alanyl-L-histidine transport via ABC system, periplasmatic, no gene assigned.
- L-alanyl-L-leucine [extracellular space] ⇌ L-alanyl-L-leucine [periplasm]. L-alanyl-L-leucine diffusion extracellular to periplasm, no gene assigned.
- L-alanyl-L-leucine [periplasm] + ATP [cytosol] + H2O [cytosol] → ADP [cytosol] + L-alanyl-L-leucine [cytosol] + H+ [cytosol] + phosphate [cytosol]. L-alanyl-L-leucine transport via ABC system, periplasmatic, no gene assigned.
- L-alanyl-L-threonine [extracellular space] ⇌ L-alanyl-L-threonine [periplasm]. L-alanyl-L-threonine diffusion extracellular to periplasm, no gene assigned.
- L-alanyl-L-threonine [periplasm] + ATP [cytosol] + H2O [cytosol] → ADP [cytosol] + L-alanyl-L-threonine [cytosol] + H+ [cytosol] + phosphate [cytosol]. L-alanyl-L-threonine transport via ABC system, periplasmatic, no gene assigned.
- D-alanine [extracellular space] ⇌ D-alanine [periplasm]. D-alanine diffusion extracellular to periplasm, no gene assigned.
- D-alanine [periplasm] + H+ [periplasm] ⇌ D-alanine [cytosol] + H+ [cytosol]. D-Alanine Transport via Proton Symport, periplasmatic, no gene assigned.
- L-alanine [extracellular space] ⇌ L-alanine [periplasm]. L-alanine diffusion extracellular to periplasm, no gene assigned.
- L-alanine [periplasm] ⇌ L-alanine [cytosol]. Transport of Alanine via Pat4, periplasmatic, no gene assigned.
- L-alanine [periplasm] + H+ [periplasm] → L-alanine [cytosol] + H+ [cytosol]. L-alanine transport in via proton symport, periplasmatic, no gene assigned.
- Allantoin [extracellular space] ⇌ Allantoin [periplasm]. Allantoin diffusion extracellular to periplasm, no gene assigned.
- Allantoin [periplasm] + H+ [periplasm] ⇌ Allantoin [cytosol] + H+ [cytosol]. Allatoin transport in via proton symport, periplasmatic, no gene assigned.
- 4-Hydroxyalprazolam Glucuronide [extracellular space] ⇌ 4-Hydroxyalprazolam Glucuronide [periplasm]. 4-Hydroxyalprazolam Glucuronide diffusion extracellular to periplasm, no gene assigned.
- 4-Hydroxyalprazolam Glucuronide [periplasm] + H+ [periplasm] → 4-Hydroxyalprazolam Glucuronide [cytosol] + H+ [cytosol]. Glucuronate transport in via proton symport 4-Hydroxyalprazolam Glucuronide, periplasmatic, no gene assigned.
- 4-Hydroxyalprazolam [cytosol] → 4-Hydroxyalprazolam [periplasm]. beta-glucuronidase reaction product export 4-Hydroxyalprazolam, periplasmatic, no gene assigned.
- 4-Hydroxyalprazolam [extracellular space] ⇌ 4-Hydroxyalprazolam [periplasm]. 4-Hydroxyalprazolam diffusion extracellular to periplasm, no gene assigned.
- Alpha-Hydroxyalprazolam Glucuronide [extracellular space] ⇌ Alpha-Hydroxyalprazolam Glucuronide [periplasm]. Alpha-Hydroxyalprazolam Glucuronide diffusion extracellular to periplasm, no gene assigned.
- Alpha-Hydroxyalprazolam Glucuronide [periplasm] + H+ [periplasm] → Alpha-Hydroxyalprazolam Glucuronide [cytosol] + H+ [cytosol]. Glucuronate transport in via proton symport Alpha-Hydroxyalprazolam Glucuronide, periplasmatic, no gene assigned.
- Alpha-Hydroxyalprazolam [cytosol] → Alpha-Hydroxyalprazolam [periplasm]. beta-glucuronidase reaction product export Alpha-Hydroxyalprazolam, periplasmatic, no gene assigned.
- Alpha-Hydroxyalprazolam [extracellular space] ⇌ Alpha-Hydroxyalprazolam [periplasm]. Alpha-Hydroxyalprazolam diffusion extracellular to periplasm, no gene assigned.
- Desmethylalfentanil Glucuronide (AM14 Glucuronide) [extracellular space] ⇌ Desmethylalfentanil Glucuronide (AM14 Glucuronide) [periplasm]. Desmethylalfentanil Glucuronide (AM14 Glucuronide) diffusion extracellular to periplasm, no gene assigned.
- Desmethylalfentanil Glucuronide (AM14 Glucuronide) [periplasm] + H+ [periplasm] → Desmethylalfentanil Glucuronide (AM14 Glucuronide) [cytosol] + H+ [cytosol]. Glucuronate transport in via proton symport Desmethylalfentanil Glucuronide (AM14 Glucuronide), periplasmatic, no gene assigned.
- Desmethylalfentanil (AM14) [cytosol] → Desmethylalfentanil (AM14) [periplasm]. beta-glucuronidase reaction product export Desmethylalfentanil (AM14), periplasmatic, no gene assigned.
- Desmethylalfentanil (AM14) [extracellular space] ⇌ Desmethylalfentanil (AM14) [periplasm]. Desmethylalfentanil (AM14) diffusion extracellular to periplasm, no gene assigned.
- AM1c (cyclosporine) [cytosol] → AM1c (cyclosporine) [periplasm]. beta-glucuronidase reaction product export AM1c (cyclosporine), periplasmatic, no gene assigned.
- AM1c (cyclosporine) [extracellular space] ⇌ AM1c (cyclosporine) [periplasm]. AM1c (cyclosporine) diffusion extracellular to periplasm, no gene assigned.
- AM1c-glucuronide (cyclosporine) [extracellular space] ⇌ AM1c-glucuronide (cyclosporine) [periplasm]. AM1c-glucuronide (cyclosporine) diffusion extracellular to periplasm, no gene assigned.
- AM1c-glucuronide (cyclosporine) [periplasm] + H+ [periplasm] → AM1c-glucuronide (cyclosporine) [cytosol] + H+ [cytosol]. Glucuronate transport in via proton symport AM1c-glucuronide (cyclosporine), periplasmatic, no gene assigned.
- N-(4-Hydroxyphenyl)Propanamide Glucuronide (AM5 Glucuronide) [extracellular space] ⇌ N-(4-Hydroxyphenyl)Propanamide Glucuronide (AM5 Glucuronide) [periplasm]. N-(4-Hydroxyphenyl)Propanamide Glucuronide (AM5 Glucuronide) diffusion extracellular to periplasm, no gene assigned.
- N-(4-Hydroxyphenyl)Propanamide Glucuronide (AM5 Glucuronide) [periplasm] + H+ [periplasm] → N-(4-Hydroxyphenyl)Propanamide Glucuronide (AM5 Glucuronide) [cytosol] + H+ [cytosol]. Glucuronate transport in via proton symport N-(4-Hydroxyphenyl)Propanamide Glucuronide (AM5 Glucuronide), periplasmatic, no gene assigned.
- N-(4-Hydroxyphenyl)Propanamide (AM5) [cytosol] → N-(4-Hydroxyphenyl)Propanamide (AM5) [periplasm]. beta-glucuronidase reaction product export N-(4-Hydroxyphenyl)Propanamide (AM5), periplasmatic, no gene assigned.
- N-(4-Hydroxyphenyl)Propanamide (AM5) [extracellular space] ⇌ N-(4-Hydroxyphenyl)Propanamide (AM5) [periplasm]. N-(4-Hydroxyphenyl)Propanamide (AM5) diffusion extracellular to periplasm, no gene assigned.
- Desmethylnoralfentanil Glucuronide (AM6 Glucuronide) [extracellular space] ⇌ Desmethylnoralfentanil Glucuronide (AM6 Glucuronide) [periplasm]. Desmethylnoralfentanil Glucuronide (AM6 Glucuronide) diffusion extracellular to periplasm, no gene assigned.
- Desmethylnoralfentanil Glucuronide (AM6 Glucuronide) [periplasm] + H+ [periplasm] → Desmethylnoralfentanil Glucuronide (AM6 Glucuronide) [cytosol] + H+ [cytosol]. Glucuronate transport in via proton symport Desmethylnoralfentanil Glucuronide (AM6 Glucuronide), periplasmatic, no gene assigned.
- Desmethylnoralfentanil (AM6) [cytosol] → Desmethylnoralfentanil (AM6) [periplasm]. beta-glucuronidase reaction product export Desmethylnoralfentanil (AM6), periplasmatic, no gene assigned.
- Desmethylnoralfentanil (AM6) [extracellular space] ⇌ Desmethylnoralfentanil (AM6) [periplasm]. Desmethylnoralfentanil (AM6) diffusion extracellular to periplasm, no gene assigned.
- Carboxylamiodarone Glucuronide (M19) [extracellular space] ⇌ Carboxylamiodarone Glucuronide (M19) [periplasm]. Carboxylamiodarone Glucuronide (M19) diffusion extracellular to periplasm, no gene assigned.
- Carboxylamiodarone Glucuronide (M19) [periplasm] + H+ [periplasm] → Carboxylamiodarone Glucuronide (M19) [cytosol] + H+ [cytosol]. Glucuronate transport in via proton symport Carboxylamiodarone Glucuronide (M19), periplasmatic, no gene assigned.
- Carboxylamiodarone (M12) [cytosol] → Carboxylamiodarone (M12) [periplasm]. beta-glucuronidase reaction product export Carboxylamiodarone (M12), periplasmatic, no gene assigned.
- Carboxylamiodarone (M12) [extracellular space] ⇌ Carboxylamiodarone (M12) [periplasm]. Carboxylamiodarone (M12) diffusion extracellular to periplasm, no gene assigned.
- Amiodarone Glucuronide (M16) [extracellular space] ⇌ Amiodarone Glucuronide (M16) [periplasm]. Amiodarone Glucuronide (M16) diffusion extracellular to periplasm, no gene assigned.
- Amiodarone Glucuronide (M16) [periplasm] + H+ [periplasm] → Amiodarone Glucuronide (M16) [cytosol] + H+ [cytosol]. Glucuronate transport in via proton symport Amiodarone Glucuronide (M16), periplasmatic, no gene assigned.
- Amiodarone [cytosol] → Amiodarone [periplasm]. beta-glucuronidase reaction product export Amiodarone, periplasmatic, no gene assigned.
- Amiodarone [extracellular space] ⇌ Amiodarone [periplasm]. Amiodarone diffusion extracellular to periplasm, no gene assigned.
- Amantadine M6 Glucuronide [extracellular space] ⇌ Amantadine M6 Glucuronide [periplasm]. Amantadine M6 Glucuronide diffusion extracellular to periplasm, no gene assigned.
- Amantadine M6 Glucuronide [periplasm] + H+ [periplasm] → Amantadine M6 Glucuronide [cytosol] + H+ [cytosol]. Glucuronate transport in via proton symport Amantadine M6 Glucuronide, periplasmatic, no gene assigned.
- Oxidation Product Of M3 M6 [cytosol] → Oxidation Product Of M3 M6 [periplasm]. beta-glucuronidase reaction product export Oxidation Product Of M3 M6, periplasmatic, no gene assigned.
- Oxidation Product Of M3 M6 [extracellular space] ⇌ Oxidation Product Of M3 M6 [periplasm]. Oxidation Product Of M3 M6 diffusion extracellular to periplasm, no gene assigned.
- 4-Aminobenzoylglycine Glucuronide [extracellular space] ⇌ 4-Aminobenzoylglycine Glucuronide [periplasm]. 4-Aminobenzoylglycine Glucuronide diffusion extracellular to periplasm, no gene assigned.
- 4-Aminobenzoylglycine Glucuronide [periplasm] + H+ [periplasm] → 4-Aminobenzoylglycine Glucuronide [cytosol] + H+ [cytosol]. Glucuronate transport in via proton symport 4-Aminobenzoylglycine Glucuronide, periplasmatic, no gene assigned.
- 4-Aminobenzoylglycine [cytosol] → 4-Aminobenzoylglycine [periplasm]. beta-glucuronidase reaction product export 4-Aminobenzoylglycine, periplasmatic, no gene assigned.
- 4-Aminobenzoylglycine [extracellular space] ⇌ 4-Aminobenzoylglycine [periplasm]. 4-Aminobenzoylglycine diffusion extracellular to periplasm, no gene assigned.
- 7-Amino Nitrozepam [extracellular space] ⇌ 7-Amino Nitrozepam [periplasm]. 7-Amino Nitrozepam diffusion extracellular to periplasm, no gene assigned.
- L-arabinose [extracellular space] ⇌ L-arabinose [periplasm]. L-arabinose diffusion extracellular to periplasm, no gene assigned.
- L-arabinose [periplasm] + ATP [cytosol] + H2O [cytosol] → ADP [cytosol] + L-arabinose [cytosol] + H+ [cytosol] + phosphate [cytosol]. L-arabinose transport via ABC system, periplasmatic (EC 3.6.3.17), no gene assigned.
- L-arabinose [periplasm] + H+ [periplasm] ⇌ L-arabinose [cytosol] + H+ [cytosol]. L-arabinose transport via proton symport, periplasmatic, no gene assigned.
- Arbutin [extracellular space] ⇌ Arbutin [periplasm]. Arbutin diffusion extracellular to periplasm, no gene assigned.
- Arbutin [periplasm] + Phosphoenolpyruvate [cytosol] → Arbutin 6-phosphate [cytosol] + Pyruvate [cytosol]. arbutin transport via PEP:Pyr PTS, periplasmatic, no gene assigned.
- L-arginine [extracellular space] ⇌ L-arginine [periplasm]. L-arginine diffusion extracellular to periplasm, no gene assigned.
- L-arginine [periplasm] + Ornithine [cytosol] ⇌ L-arginine [cytosol] + Ornithine [periplasm]. Y+Lat2 Utilized Transport, periplasmatic, no gene assigned.
- ATP [cytosol] + H2O [cytosol] + Ornithine [periplasm] → ADP [cytosol] + H+ [cytosol] + Ornithine [cytosol] + phosphate [cytosol]. ornithine transport via ABC system, periplasmatic (EC 3.6.3.21), no gene assigned.
- Ornithine [extracellular space] ⇌ Ornithine [periplasm]. Ornithine diffusion extracellular to periplasm, no gene assigned.
- L-asparagine [extracellular space] ⇌ L-asparagine [periplasm]. L-asparagine diffusion extracellular to periplasm, no gene assigned.
- L-asparagine [periplasm] + H+ [periplasm] ⇌ L-asparagine [cytosol] + H+ [cytosol]. L-asparagine reversible transport via proton symport, periplasmatic, no gene assigned.
- arsenite [extracellular space] ⇌ arsenite [periplasm]. arsenite diffusion extracellular to periplasm, no gene assigned.
- arsenite [periplasm] ⇌ arsenite [cytosol]. arsenite transport via diffusion, periplasmatic, no gene assigned.
- arsenate [extracellular space] ⇌ arsenate [periplasm]. arsenate diffusion extracellular to periplasm, no gene assigned.
- arsenate [periplasm] ⇌ arsenate [cytosol]. Arsenate transport via permease, periplasmatic, no gene assigned.
- L-aspartate [extracellular space] ⇌ L-aspartate [periplasm]. L-aspartate diffusion extracellular to periplasm, no gene assigned.
- L-aspartate [periplasm] + ATP [cytosol] + H2O [cytosol] → ADP [cytosol] + L-aspartate [cytosol] + H+ [cytosol] + phosphate [cytosol]. L-aspartate transport via ABC system, periplasmatic (EC 3.6.3.21), no gene assigned.
- L-aspartate [periplasm] + 2 H+ [periplasm] → L-aspartate [cytosol] + 2 H+ [cytosol]. Aspartate transport via proton symport (2 H) irreversible, periplasmatic, no gene assigned.
- L-aspartate [periplasm] + 3 H+ [periplasm] → L-aspartate [cytosol] + 3 H+ [cytosol]. L-asparate transport via proton symport (3 H), periplasmatic, no gene assigned.
- atorvastatin-acid [cytosol] → atorvastatin-acid [periplasm]. beta-glucuronidase reaction product export atorvastatin-acid, periplasmatic, no gene assigned.
- atorvastatin-acid [extracellular space] ⇌ atorvastatin-acid [periplasm]. atorvastatin-acid diffusion extracellular to periplasm, no gene assigned.
- atorvastatin-acyl-glucuronide / G2 [extracellular space] ⇌ atorvastatin-acyl-glucuronide / G2 [periplasm]. atorvastatin-acyl-glucuronide / G2 diffusion extracellular to periplasm, no gene assigned.
- atorvastatin-acyl-glucuronide / G2 [periplasm] + H+ [periplasm] → atorvastatin-acyl-glucuronide / G2 [cytosol] + H+ [cytosol]. Glucuronate transport in via proton symport atorvastatin-acyl-glucuronide / G2, periplasmatic, no gene assigned.
- atorvastatin-ether-glucuronide -G1 [extracellular space] ⇌ atorvastatin-ether-glucuronide -G1 [periplasm]. atorvastatin-ether-glucuronide -G1 diffusion extracellular to periplasm, no gene assigned.
- atorvastatin-ether-glucuronide -G1 [periplasm] + H+ [periplasm] → atorvastatin-ether-glucuronide -G1 [cytosol] + H+ [cytosol]. Glucuronate transport in via proton symport atorvastatin-ether-glucuronide -G1, periplasmatic, no gene assigned.
- atorvastatin-lactone-ether-glucuronide / G3 [extracellular space] ⇌ atorvastatin-lactone-ether-glucuronide / G3 [periplasm]. atorvastatin-lactone-ether-glucuronide / G3 diffusion extracellular to periplasm, no gene assigned.
- atorvastatin-lactone-ether-glucuronide / G3 [periplasm] + H+ [periplasm] → atorvastatin-lactone-ether-glucuronide / G3 [cytosol] + H+ [cytosol]. Glucuronate transport in via proton symport atorvastatin-lactone-ether-glucuronide / G3, periplasmatic, no gene assigned.
- atorvastatin-lactone [cytosol] → atorvastatin-lactone [periplasm]. beta-glucuronidase reaction product export atorvastatin-lactone, periplasmatic, no gene assigned.
- atorvastatin-lactone [extracellular space] ⇌ atorvastatin-lactone [periplasm]. atorvastatin-lactone diffusion extracellular to periplasm, no gene assigned.
- Bis-(P-Hydroxy-Phenyl)-Pyridyl-2-Methane Glucuronide [extracellular space] ⇌ Bis-(P-Hydroxy-Phenyl)-Pyridyl-2-Methane Glucuronide [periplasm]. Bis-(P-Hydroxy-Phenyl)-Pyridyl-2-Methane Glucuronide diffusion extracellular to periplasm, no gene assigned.
- Bis-(P-Hydroxy-Phenyl)-Pyridyl-2-Methane Glucuronide [periplasm] + H+ [periplasm] → Bis-(P-Hydroxy-Phenyl)-Pyridyl-2-Methane Glucuronide [cytosol] + H+ [cytosol]. Glucuronate transport in via proton symport Bis-(P-Hydroxy-Phenyl)-Pyridyl-2-Methane Glucuronide, periplasmatic, no gene assigned.
- (Bis-(P-Hydroxyphenyl)-Pyridyl-2-Methane [cytosol] → (Bis-(P-Hydroxyphenyl)-Pyridyl-2-Methane [periplasm]. beta-glucuronidase reaction product export (Bis-(P-Hydroxyphenyl)-Pyridyl-2-Methane, periplasmatic, no gene assigned.
- (Bis-(P-Hydroxyphenyl)-Pyridyl-2-Methane [extracellular space] ⇌ (Bis-(P-Hydroxyphenyl)-Pyridyl-2-Methane [periplasm]. (Bis-(P-Hydroxyphenyl)-Pyridyl-2-Methane diffusion extracellular to periplasm, no gene assigned.
- BILR 355 [cytosol] → BILR 355 [periplasm]. beta-glucuronidase reaction product export BILR 355, periplasmatic, no gene assigned.
- BILR 355 [extracellular space] ⇌ BILR 355 [periplasm]. BILR 355 diffusion extracellular to periplasm, no gene assigned.
- BILR M10 [extracellular space] ⇌ BILR M10 [periplasm]. BILR M10 diffusion extracellular to periplasm, no gene assigned.
- BILR M10 [periplasm] + H+ [periplasm] → BILR M10 [cytosol] + H+ [cytosol]. Glucuronate transport in via proton symport BILR M10, periplasmatic, no gene assigned.
- BILR M12 [extracellular space] ⇌ BILR M12 [periplasm]. BILR M12 diffusion extracellular to periplasm, no gene assigned.
- BILR M12 [periplasm] + H+ [periplasm] → BILR M12 [cytosol] + H+ [cytosol]. Glucuronate transport in via proton symport BILR M12, periplasmatic, no gene assigned.
- BILR M14 [cytosol] → BILR M14 [periplasm]. beta-glucuronidase reaction product export BILR M14, periplasmatic, no gene assigned.
- BILR M14 [extracellular space] ⇌ BILR M14 [periplasm]. BILR M14 diffusion extracellular to periplasm, no gene assigned.
- BILR M15 [extracellular space] ⇌ BILR M15 [periplasm]. BILR M15 diffusion extracellular to periplasm, no gene assigned.
- BILR M15 [periplasm] + H+ [periplasm] → BILR M15 [cytosol] + H+ [cytosol]. Glucuronate transport in via proton symport BILR M15, periplasmatic, no gene assigned.
- BILR M16 [extracellular space] ⇌ BILR M16 [periplasm]. BILR M16 diffusion extracellular to periplasm, no gene assigned.
- BILR M16 [periplasm] + H+ [periplasm] → BILR M16 [cytosol] + H+ [cytosol]. Glucuronate transport in via proton symport BILR M16, periplasmatic, no gene assigned.
- BILR M7 [cytosol] → BILR M7 [periplasm]. beta-glucuronidase reaction product export BILR M7, periplasmatic, no gene assigned.
- BILR M7 [extracellular space] ⇌ BILR M7 [periplasm]. BILR M7 diffusion extracellular to periplasm, no gene assigned.
- Bosentan Glucuronide [extracellular space] ⇌ Bosentan Glucuronide [periplasm]. Bosentan Glucuronide diffusion extracellular to periplasm, no gene assigned.
- Bosentan Glucuronide [periplasm] + H+ [periplasm] → Bosentan Glucuronide [cytosol] + H+ [cytosol]. Glucuronate transport in via proton symport Bosentan Glucuronide, periplasmatic, no gene assigned.
- Bosentan [cytosol] → Bosentan [periplasm]. beta-glucuronidase reaction product export Bosentan, periplasmatic, no gene assigned.
- Bosentan [extracellular space] ⇌ Bosentan [periplasm]. Bosentan diffusion extracellular to periplasm, no gene assigned.
- Biotin [extracellular space] ⇌ Biotin [periplasm]. Biotin diffusion extracellular to periplasm, no gene assigned.
- Biotin [periplasm] ⇌ Biotin [cytosol]. Biotin uptake via permease (reversible), periplasmatic, no gene assigned.
- butanesulfonate [extracellular space] ⇌ butanesulfonate [periplasm]. butanesulfonate diffusion extracellular to periplasm, no gene assigned.
- ATP [cytosol] + butanesulfonate [periplasm] + H2O [cytosol] → ADP [cytosol] + butanesulfonate [cytosol] + H+ [cytosol] + phosphate [cytosol]. butanesulfonate transport via ABC system, periplasmatic, no gene assigned.
- Butyrate [extracellular space] ⇌ Butyrate [periplasm]. butyrate diffusion extracellular to periplasm, no gene assigned.
- Butyrate [periplasm] + H+ [periplasm] ⇌ Butyrate [cytosol] + H+ [cytosol]. Butyrate Transport via Proton Symport, Reversible, periplasmatic, no gene assigned.
- Benzamide [periplasm] + H+ [periplasm] ⇌ Benzamide [cytosol] + H+ [cytosol]. Benzamide transport via proton symport, periplasm, no gene assigned.
- Benzoic Acid Glucuronide [extracellular space] ⇌ Benzoic Acid Glucuronide [periplasm]. Benzoic Acid Glucuronide diffusion extracellular to periplasm, no gene assigned.
- Benzoic Acid Glucuronide [periplasm] + H+ [periplasm] → Benzoic Acid Glucuronide [cytosol] + H+ [cytosol]. Glucuronate transport in via proton symport Benzoic Acid Glucuronide, periplasmatic, no gene assigned.
- benzoate [cytosol] → benzoate [periplasm]. beta-glucuronidase reaction product export Benzoate, periplasmatic, no gene assigned.
- benzoate [extracellular space] ⇌ benzoate [periplasm]. benzoate diffusion extracellular to periplasm, no gene assigned.
- chenodeoxycholate [extracellular space] ⇌ chenodeoxycholate [periplasm]. chenodeoxycholate diffusion extracellular to periplasm, no gene assigned.
- chenodeoxycholate [periplasm] + H+ [periplasm] ⇌ chenodeoxycholate [cytosol] + H+ [cytosol]. Bile acid transport, chenodeoxycholate, periplasmatic, no gene assigned.
- calcium(2+) [extracellular space] ⇌ calcium(2+) [periplasm]. calcium(2+) diffusion extracellular to periplasm (EC 3.6.3.8), no gene assigned.
- calcium(2+) [periplasm] + H+ [cytosol] → calcium(2+) [cytosol] + H+ [periplasm]. Calcium transport via proton antiport, irreversible, periplasmatic, no gene assigned.
- S-carboxy ibuprofen glucuronide [extracellular space] ⇌ S-carboxy ibuprofen glucuronide [periplasm]. S-carboxy ibuprofen glucuronide diffusion extracellular to periplasm, no gene assigned.
- S-carboxy ibuprofen glucuronide [periplasm] + H+ [periplasm] → S-carboxy ibuprofen glucuronide [cytosol] + H+ [cytosol]. Glucuronate transport in via proton symport (in),S-carboxy ibuprofen glucuronide, periplasmatic, no gene assigned.
- S-carboxy ibuprofen [cytosol] → S-carboxy ibuprofen [periplasm]. beta-glucuronidase reaction product export,S-carboxy ibuprofen, periplasmatic, no gene assigned.
- S-carboxy ibuprofen [extracellular space] ⇌ S-carboxy ibuprofen [periplasm]. S-carboxy ibuprofen diffusion extracellular to periplasm, no gene assigned.
- Cob(I)alamin [extracellular space] ⇌ Cob(I)alamin [periplasm]. Cob(I)alamin diffusion extracellular to periplasm, no gene assigned.
- ATP [cytosol] + Cob(I)alamin [periplasm] + H2O [cytosol] → ADP [cytosol] + Cob(I)alamin [cytosol] + H+ [cytosol] + phosphate [cytosol]. Cob(1)alamin transport via ABC system, periplasmatic (EC 3.6.3.33), no gene assigned.
- Cob(I)alamin [cytosol] → Cob(I)alamin [periplasm]. Cobalamin secretion, periplasmatic, no gene assigned.
- Cob(II)alamin [extracellular space] ⇌ Cob(II)alamin [periplasm]. Cob(II)alamin diffusion extracellular to periplasm, no gene assigned.
- ATP [cytosol] + Cob(II)alamin [periplasm] + H2O [cytosol] → ADP [cytosol] + Cob(II)alamin [cytosol] + H+ [cytosol] + phosphate [cytosol]. Cob(II)alamin transport via ABC system, periplasmatic, no gene assigned.
- Carbamazepine Glucuronide [extracellular space] ⇌ Carbamazepine Glucuronide [periplasm]. Carbamazepine Glucuronide diffusion extracellular to periplasm, no gene assigned.
- Carbamazepine Glucuronide [periplasm] + H+ [periplasm] → Carbamazepine Glucuronide [cytosol] + H+ [cytosol]. Glucuronate transport in via proton symport Carbamazepine Glucuronide, periplasmatic, no gene assigned.
- Carbamazepine [cytosol] → Carbamazepine [periplasm]. beta-glucuronidase reaction product export Carbamazepine, periplasmatic, no gene assigned.
- Carbamazepine [extracellular space] ⇌ Carbamazepine [periplasm]. Carbamazepine diffusion extracellular to periplasm, no gene assigned.
- ATP [cytosol] + Cadmium [cytosol] + H2O [cytosol] → ADP [cytosol] + Cadmium [periplasm] + H+ [cytosol] + phosphate [cytosol]. cadmium transport out via ABC system, periplasmatic, no gene assigned.
- Cadmium [extracellular space] ⇌ Cadmium [periplasm]. Cadmium diffusion extracellular to periplasm, no gene assigned.
- CD6168 Glucuronide [extracellular space] ⇌ CD6168 Glucuronide [periplasm]. CD6168 Glucuronide diffusion extracellular to periplasm, no gene assigned.
- CD6168 Glucuronide [periplasm] + H+ [periplasm] → CD6168 Glucuronide [cytosol] + H+ [cytosol]. Glucuronate transport in via proton symport CD6168 Glucuronide, periplasmatic, no gene assigned.
- CD6168 [cytosol] → CD6168 [periplasm]. beta-glucuronidase reaction product export CD6168, periplasmatic, no gene assigned.
- CD6168 [extracellular space] ⇌ CD6168 [periplasm]. CD6168 diffusion extracellular to periplasm, no gene assigned.
- L-cysteinylglycine [extracellular space] ⇌ L-cysteinylglycine [periplasm]. L-cysteinylglycine diffusion extracellular to periplasm, no gene assigned.
- ATP [cytosol] + L-cysteinylglycine [periplasm] + H2O [cytosol] → ADP [cytosol] + L-cysteinylglycine [cytosol] + H+ [cytosol] + phosphate [cytosol]. L-cysteinylglycine transport via ABC system, periplasmatic, no gene assigned.
- Chloramphenicol 3-Glucuronide [extracellular space] ⇌ Chloramphenicol 3-Glucuronide [periplasm]. Chloramphenicol 3-Glucuronide diffusion extracellular to periplasm, no gene assigned.
- Chloramphenicol 3-Glucuronide [periplasm] + H+ [periplasm] → Chloramphenicol 3-Glucuronide [cytosol] + H+ [cytosol]. Glucuronate transport in via proton symport Chloramphenicol 3-Glucuronide, periplasmatic, no gene assigned.
- Chloramphenicol [cytosol] → Chloramphenicol [periplasm]. beta-glucuronidase reaction product export Chloramphenicol, periplasmatic, no gene assigned.
- Chloramphenicol [extracellular space] ⇌ Chloramphenicol [periplasm]. Chloramphenicol diffusion extracellular to periplasm, no gene assigned.
- Cholate [extracellular space] ⇌ Cholate [periplasm]. Cholate diffusion extracellular to periplasm, no gene assigned.
- Cholate [periplasm] + H+ [periplasm] ⇌ Cholate [cytosol] + H+ [cytosol]. Bile acid transport, cholate, periplasmatic, no gene assigned.
- Choline [extracellular space] ⇌ Choline [periplasm]. Choline diffusion extracellular to periplasm, no gene assigned.
- Choline [periplasm] + H+ [periplasm] ⇌ Choline [cytosol] + H+ [cytosol]. choline transport via proton symport, reversible, periplasmatic, no gene assigned.
- Citrate [extracellular space] ⇌ Citrate [periplasm]. Citrate diffusion extracellular to periplasm, no gene assigned.
- Citrate [periplasm] + Succinate [cytosol] ⇌ Citrate [cytosol] + Succinate [periplasm]. Citrate transport via succinate antiport, periplasmatic, no gene assigned.
- 2 H+ [periplasm] + Succinate [periplasm] → 2 H+ [cytosol] + Succinate [cytosol]. succinate transport via proton symport (2 H), periplasmatic, no gene assigned.
- Succinate [cytosol] ⇌ Succinate [periplasm]. Succinate transport via diffusion, periplasmatic, no gene assigned.
- 3 H+ [periplasm] + Succinate [periplasm] → 3 H+ [cytosol] + Succinate [cytosol]. Succintate transport via proton symport (3 H), periplasmatic, no gene assigned.
- Succinate [extracellular space] ⇌ Succinate [periplasm]. Succinate diffusion extracellular to periplasm, no gene assigned.
- ATP [cytosol] + 2 Citrate [periplasm] + Fe3+ [periplasm] + H2O [cytosol] → ADP [cytosol] + 2 Citrate [cytosol] + Fe3+ [cytosol] + H+ [cytosol] + phosphate [cytosol]. iron (III) dicitrate transport via ABC system, periplasmatic, no gene assigned.
- Carboxycelecoxib Glucuronide [extracellular space] ⇌ Carboxycelecoxib Glucuronide [periplasm]. Carboxycelecoxib Glucuronide diffusion extracellular to periplasm, no gene assigned.
- Carboxycelecoxib Glucuronide [periplasm] + H+ [periplasm] → Carboxycelecoxib Glucuronide [cytosol] + H+ [cytosol]. Glucuronate transport in via proton symport Carboxycelecoxib Glucuronide, periplasmatic, no gene assigned.
- Carboxycelecoxib [cytosol] → Carboxycelecoxib [periplasm]. beta-glucuronidase reaction product export Carboxycelecoxib, periplasmatic, no gene assigned.
- Carboxycelecoxib [extracellular space] ⇌ Carboxycelecoxib [periplasm]. Carboxycelecoxib diffusion extracellular to periplasm, no gene assigned.
- Celecoxib Glucuronide [extracellular space] ⇌ Celecoxib Glucuronide [periplasm]. Celecoxib Glucuronide diffusion extracellular to periplasm, no gene assigned.
- Celecoxib Glucuronide [periplasm] + H+ [periplasm] → Celecoxib Glucuronide [cytosol] + H+ [cytosol]. Glucuronate transport in via proton symport Celecoxib Glucuronide, periplasmatic, no gene assigned.
- Celecoxib [cytosol] → Celecoxib [periplasm]. beta-glucuronidase reaction product export Celecoxib, periplasmatic, no gene assigned.
- Celecoxib [extracellular space] ⇌ Celecoxib [periplasm]. Celecoxib diffusion extracellular to periplasm, no gene assigned.
- Clopidogrel Carboxylic Acid [cytosol] → Clopidogrel Carboxylic Acid [periplasm]. beta-glucuronidase reaction product export Clopidogrel Carboxylic Acid, periplasmatic, no gene assigned.
- Clopidogrel Carboxylic Acid [extracellular space] ⇌ Clopidogrel Carboxylic Acid [periplasm]. Clopidogrel Carboxylic Acid diffusion extracellular to periplasm, no gene assigned.
- Clopidogrel Acyl-Beta-D-Glucuronide [extracellular space] ⇌ Clopidogrel Acyl-Beta-D-Glucuronide [periplasm]. Clopidogrel Acyl-Beta-D-Glucuronide diffusion extracellular to periplasm, no gene assigned.
- Clopidogrel Acyl-Beta-D-Glucuronide [periplasm] + H+ [periplasm] → Clopidogrel Acyl-Beta-D-Glucuronide [cytosol] + H+ [cytosol]. Glucuronate transport in via proton symport Clopidogrel Acyl-Beta-D-Glucuronide, periplasmatic, no gene assigned.
- Chloride [extracellular space] ⇌ Chloride [periplasm]. Chloride diffusion extracellular to periplasm, no gene assigned.
- Chloride [periplasm] ⇌ Chloride [cytosol]. Major Facilitator(MFS) TCDB:2.A.1.14.6, periplasmatic, no gene assigned.
- CO2 [extracellular space] ⇌ CO2 [periplasm]. carbon dioxide diffusion extracellular to periplasm, no gene assigned.
- CO2 [periplasm] ⇌ CO2 [cytosol]. CO2 Transporter via Diffusion, periplasmatic, no gene assigned.
- Co2+ [extracellular space] ⇌ Co2+ [periplasm]. Co2+ diffusion extracellular to periplasm, no gene assigned.
- Co2+ [cytosol] ⇌ Co2+ [periplasm]. cobalt transport in/out via permease (no H+), periplasmatic, no gene assigned.
- L-Carnitine [extracellular space] ⇌ L-Carnitine [periplasm]. L-Carnitine diffusion extracellular to periplasm, no gene assigned.
- L-Carnitine [periplasm] + gamma-butyrobetaine [cytosol] ⇌ L-Carnitine [cytosol] + gamma-butyrobetaine [periplasm]. Carnitine/butyrobetaine antiporter, periplasmatic, no gene assigned.
- gamma-butyrobetaine [extracellular space] ⇌ gamma-butyrobetaine [periplasm]. gamma-butyrobetaine diffusion extracellular to periplasm, no gene assigned.
- cerivastatin-M1 [cytosol] → cerivastatin-M1 [periplasm]. beta-glucuronidase reaction product export cerivastatin-M1, periplasmatic, no gene assigned.
- cerivastatin-M1 [extracellular space] ⇌ cerivastatin-M1 [periplasm]. cerivastatin-M1 diffusion extracellular to periplasm, no gene assigned.
- cerivastatin-M23 [cytosol] → cerivastatin-M23 [periplasm]. beta-glucuronidase reaction product export cerivastatin-M23, periplasmatic, no gene assigned.
- cerivastatin-M23 [extracellular space] ⇌ cerivastatin-M23 [periplasm]. cerivastatin-M23 diffusion extracellular to periplasm, no gene assigned.
- cytosine [extracellular space] ⇌ cytosine [periplasm]. cytosine diffusion extracellular to periplasm, no gene assigned.
- cytosine [periplasm] + H+ [periplasm] → cytosine [cytosol] + H+ [cytosol]. cytosine transport in via proton symport, periplasmatic, no gene assigned.
- crotonobetaine [extracellular space] ⇌ crotonobetaine [periplasm]. crotonobetaine diffusion extracellular to periplasm, no gene assigned.
- crotonobetaine [cytosol] → crotonobetaine [periplasm]. Crotonobetaine transport, periplasmatic, no gene assigned.
- Cu2+ [extracellular space] ⇌ Cu2+ [periplasm]. Cu2+ diffusion extracellular to periplasm, no gene assigned.
- ATP [cytosol] + Cu2+ [periplasm] + H2O [cytosol] → ADP [cytosol] + Cu2+ [cytosol] + H+ [cytosol] + phosphate [cytosol]. Copper transport via ABC system, periplasmatic, no gene assigned.
- ATP [cytosol] + Cu2+ [cytosol] + H2O [cytosol] → ADP [cytosol] + Cu2+ [periplasm] + H+ [cytosol] + phosphate [cytosol]. Copper export via ATPase, periplasmatic, no gene assigned.